# Cardiolipin Biosynthesis CL(16:0/22:5(4Z,7Z,10Z,13Z,16Z)/22:5(4Z,7Z,10Z,13Z,16Z)/18:1(11Z)) (SMP0068827, PW069840)

Organism: Mus musculus
Category: Metabolic

## Summary
Cardiolipin (CL) is an important component of the inner mitochondrial membrane where it constitutes about 20% of the total lipid composition. It is essential for the optimal function of numerous enzymes that are involved in mitochondrial energy metabolism (Wikipedia). Cardiolipin biosynthesis occurs mainly in the mitochondria, but there also exists an alternative synthesis route for CDP-diacylglycerol that takes place in the endoplasmic reticulum. This second route may supplement this pathway. All membrane-localized enzymes are coloured dark green in the image. First, dihydroxyacetone phosphate (or glycerone phosphate) from glycolysis is used by the cytosolic enzyme glycerol-3-phosphate dehydrogenase [NAD(+)] to synthesize sn-glycerol 3-phosphate. Second, the mitochondrial outer membrane enzyme glycerol-3-phosphate acyltransferase esterifies an acyl-group to the sn-1 position of sn-glycerol 3-phosphate to form 1-acyl-sn-glycerol 3-phosphate (lysophosphatidic acid or LPA). Third, the enzyme 1-acyl-sn-glycerol-3-phosphate acyltransferase converts LPA into phosphatidic acid (PA or 1,2-diacyl-sn-glycerol 3-phosphate) by esterifying an acyl-group to the sn-2 position of the glycerol backbone. PA is then transferred to the inner mitochondrial membrane to continue cardiolipin synthesis. Fourth, magnesium-dependent phosphatidate cytidylyltransferase catalyzes the conversion of PA into CDP-diacylglycerol. Fifth, CDP-diacylglycerol--glycerol-3-phosphate 3-phosphatidyltransferase synthesizes phosphatidylglycerophosphate (PGP). Sixth, phosphatidylglycerophosphatase and protein-tyrosine phosphatase dephosphorylates PGP to form phosphatidylglycerol (PG). Last, cardiolipin synthase catalyzes the synthesis of cardiolipin by transferring a phosphatidyl group from a second CDP-diacylglycerol to PG. It requires a divalent metal cation cofactor.

## Steps
1. NADH + Dihydroxyacetone phosphate + Hydrogen Ion => NAD + Glycerol 3-phosphate; catalyst: Glycerol-3-phosphate dehydrogenase [NAD(+)], cytoplasmic (Gpd1)
2. Palmityl-CoA + Glycerol 3-phosphate => Coenzyme A + LPA(16:0/0:0); catalyst: Glycerol-3-phosphate acyltransferase 1, mitochondrial (Gpam)
3. Osbondoyl-CoA + LPA(16:0/0:0) => Coenzyme A + PA(16:0/22:5(4Z,7Z,10Z,13Z,16Z)); catalyst: 1-acyl-sn-glycerol-3-phosphate acyltransferase epsilon (Agpat5)
4. Transport: PA(16:0/22:5(4Z,7Z,10Z,13Z,16Z)) [Mitochondrial Outer Membrane] => PA(16:0/22:5(4Z,7Z,10Z,13Z,16Z)) [Mitochondrial Inner Membrane]
5. PA(16:0/22:5(4Z,7Z,10Z,13Z,16Z)) + Cytidine triphosphate => CDP-DG(16:0/22:5(4Z,7Z,10Z,13Z,16Z)) + Pyrophosphate; catalyst: Phosphatidate cytidylyltransferase 2 (Cds2); EC 2.7.7.41
6. CDP-DG(16:0/22:5(4Z,7Z,10Z,13Z,16Z)) + Glycerol 3-phosphate => Cytidine monophosphate + PGP(16:0/22:5(4Z,7Z,10Z,13Z,16Z)); catalyst: CDP-diacylglycerol--glycerol-3-phosphate 3-phosphatidyltransferase, mitochondrial (Pgs1); EC 2.7.8.5
7. Water + PGP(16:0/22:5(4Z,7Z,10Z,13Z,16Z)) => PG(16:0/22:5(4Z,7Z,10Z,13Z,16Z)) + Phosphate; catalyst: Phosphatidylglycerophosphatase and protein-tyrosine phosphatase 1 (Ptpmt1)
8. CDP-DG(22:5(4Z,7Z,10Z,13Z,16Z)/18:1(11Z)) + PG(16:0/22:5(4Z,7Z,10Z,13Z,16Z)) => CL(16:0/22:5(4Z,7Z,10Z,13Z,16Z)/22:5(4Z,7Z,10Z,13Z,16Z)/18:1(11Z)) + Cytidine monophosphate; catalyst: Cardiolipin synthase (CMP-forming) (Crls1)

## Linked pathways
Glycolysis via Dihydroxyacetone phosphate

## Proteins
Glycerol-3-phosphate acyltransferase 1, mitochondrial (Gpam, Q61586); Phosphatidylglycerophosphatase and protein-tyrosine phosphatase 1 (Ptpmt1, Q66GT5); CDP-diacylglycerol--glycerol-3-phosphate 3-phosphatidyltransferase, mitochondrial (Pgs1, Q8BHF7); Phosphatidate cytidylyltransferase 2 (Cds2, Q99L43); 1-acyl-sn-glycerol-3-phosphate acyltransferase epsilon (Agpat5, Q9D1E8); Cardiolipin synthase (CMP-forming) (Crls1, Q80ZM8); Glycerol-3-phosphate dehydrogenase [NAD(+)], cytoplasmic (Gpd1, P13707)

## Metabolites
CDP-DG(16:0/22:5(4Z,7Z,10Z,13Z,16Z)); CDP-DG(22:5(4Z,7Z,10Z,13Z,16Z)/18:1(11Z)); CL(16:0/22:5(4Z,7Z,10Z,13Z,16Z)/22:5(4Z,7Z,10Z,13Z,16Z)/18:1(11Z)); Coenzyme A; Cytidine monophosphate; Cytidine triphosphate; Dihydroxyacetone phosphate; Glycerol 3-phosphate; Hydrogen Ion; LPA(16:0/0:0); NAD; NADH; Osbondoyl-CoA; PA(16:0/22:5(4Z,7Z,10Z,13Z,16Z)); PG(16:0/22:5(4Z,7Z,10Z,13Z,16Z)); PGP(16:0/22:5(4Z,7Z,10Z,13Z,16Z)); Palmityl-CoA; Phosphate; Pyrophosphate; Water